Exchange and demand reactions in Latilactobacillus fuchuensis
Subsystem of Latilactobacillus_fuchuensis_ELA214068__testmultiplegenomes.RAST.fbamodel (TheMEMOLab/SalmonMicrobialGenomeAtlas_SMGA), a genome-scale metabolic model of Latilactobacillus fuchuensis. It holds 110 reactions.

Boundary reactions, extracellular_0, both ways: L-methionine R-oxide; Pb; Salicin; Cd2+; GLUM; D-Fructose; L-Glutamate; Na+; Cu2+; D-Mannitol; H+; GLCN; L-Arginine; Ornithine; hexanesulfonate; Maltose; K+; Glycerol; Phosphate; L-Methionine; Citrate; Choline sulfate; Zn2+; Choline; D-Glucose; Sucrose; ethanesulfonate; Dulcose; Taurine; Spermidine; Carnitine; Xylose; D-Methionine; L-Aspartate; N-Acetyl-D-glucosamine; Butyro-betaine; Gly-Cys; Ursin; Putrescine; XAN; Riboflavin; Sorbitol; Galactose; Mg; D-Mannose; Isethionate; butanesulfonate; L-Lysine; BET; fe3; Phosphonate; Mn2+; Co2+; ARSENOBETAINE; L-Methionine S-oxide; Hg2+; L-Cysteate; MOPS; TRHL; D-Ribose; crotonobetaine; Sulfoacetate; BIOT; O2; methanesulfonate; Uracil; Methanol; CELB; N-Acetylmuramate; Cl-; Enterobactin; Fe-enterochlin; CO2; Methane; H2; H2O; L-Proline; L-Leucine; Cbl; L-Phenylalanine; Thiamin; Pyridoxal; Folate; L-Asparagine; L-Glutamine; S-Adenosyl-L-methionine; L-Cysteine; L-Valine; Glycine; L-Tyrosine; L-Tryptophan; L-Histidine; L-Isoleucine; Niacin; Heme; L-Threonine; PAN; L-Serine; L-Alanine; Acetate; 5-Aminolevulinate; S-Ribosylhomocysteine; ddca; 1,2-Diacyl-sn-glycerol dioctadecanoyl; Myristic acid; D-Arabinose; meso-2,6-Diaminopimelate; Adenosine; Ca2+.
Boundary reactions, cytosol_0, both ways: Biomass.